Lysine biosynthesis in Legionella micdadei
Subsystem of 451.12 (emmamglass/PATHGENN), a genome-scale metabolic model of Legionella micdadei. It holds 14 reactions and 23 genes.
The model file names no subsystems; reactions are grouped by the subsystem or pathway that their identifiers have in BiGG, VMH, KEGG or MetaCyc, so a group may be only a fragment of its pathway.
The model names genes by KEGG entries, such as loki:Lokiarch_05180. These are probably homologs, not this organism's own genes.

1. N-Succinyl-LL-2,6-diaminoheptanedioate amidohydrolase (rxn01973_c), EC 3.5.1.18
   N-Succinyl-L-2,6-diaminopimelate + H2O <-> LL-2,6-Diaminopimelate + Succinate  (cytosol)
   Genes: loki:Lokiarch_05180 or mig:Metig_0919 or hra:EI982_04085 or tmc:LMI_1267

2. Ll-Dap Aminotransferase (rxn24414_c), EC 2.6.1.83
   2-Oxoglutarate + LL-2,6-Diaminopimelate -> H2O + L-Glutamate + H+ + tetrahydrodipicolinate  (cytosol)
   Genes: mpy:Mpsy_0364

3. N-Succinyl-L-2,6-Diaminoheptanedioate:2-Oxoglutarate Amino-Transferase (rxn03087_c), EC 2.6.1.17
   2-Oxoglutarate + N-Succinyl-L-2,6-diaminopimelate <-> L-Glutamate + N-Succinyl-L-2-amino-6-oxopimelate  (cytosol)
   Genes: tmc:LMI_3066

4. 2-Aminoadipic Aminotransferase (rxn17384_c), EC 2.6.1.39
   2-Oxoglutarate + L-2-Aminoadipate <-> 2-Oxoadipate + L-Glutamate  (cytosol)
   Genes: otk:C6570_02750

5. Succinyl-Coa:2,3,4,5-Tetrahydropyridine-2,6-Dicarboxylate N-Succinyltransferase (rxn03031_c), EC 2.3.1.117
   tetrahydrodipicolinate + H2O + Succinyl-CoA <-> N-Succinyl-L-2-amino-6-oxopimelate + CoA  (cytosol)
   Genes: tmc:LMI_1268

6. (S)-2,3,4,5-tetrahydropyridine-2,6-dicarboxylate:NAD(P)+ oxidoreductase (rxn27816_c), EC 1.3.1.26
   NAD + tetrahydrodipicolinate <-> Dihydrodipicolinate + NADH + H+  (cytosol)
   Genes: tmc:LMI_0144

7. (S)-2,3,4,5-tetrahydropyridine-2,6-dicarboxylate:NAD(P)+ oxidoreductase (rxn27815_c), EC 1.3.1.26
   NADP + tetrahydrodipicolinate <-> NADPH + H+ + Dihydrodipicolinate  (cytosol)
   Genes: tmc:LMI_0144

8. Acetyl-CoA:L-2,3,4,5-tetrahydrodipicolinate N2-acetyltransferase (rxn03030_c), EC 2.3.1.89
   H2O + Acetyl-CoA + tetrahydrodipicolinate <-> L-2-Acetamido-6-oxopimelate + CoA  (cytosol)
   Genes: fre:Franean1_5884

9. DAPE (rxn27789_c), EC 5.1.1.7
   LL-2,6-Diaminopimelate <-> meso-2,6-Diaminopimelate  (cytosol)
   Genes: tmc:LMI_0486

10. Udp-N-Acetylmuramoyl-L-Alanyl-D-Glutamate:(L)-Meso-2,6-Diaminoheptanedioate Gamma-Ligase (Adp-Forming) (rxn02011_c), EC 6.3.2.13
   meso-2,6-Diaminopimelate + UDP-N-acetylmuramoyl-L-alanyl-D-glutamate + ATP -> UDP-N-acetylmuramoyl-L-alanyl-D-gamma-glutamyl-meso-2-6-diaminopimelate + ADP + Phosphate + H+  (cytosol)
   Genes: smur:BWP33_05770 or tmc:LMI_1160

11. UDP-N-acetylmuramoyl-L-alanyl-D-glutamyl-meso-2,6-diaminopimeloyl-D-alanyl-D-alanine synthetase (rxn13914_c), EC 6.3.2.10, 6.3.2.15
   Ala-Ala + UDP-N-acetylmuramoyl-L-alanyl-D-gamma-glutamyl-meso-2-6-diaminopimelate + ATP <-> UDP-N-acetylmuramoyl-L-alanyl-D-glutamyl-6-carboxy-L-lysyl-D-alanyl- D-alanine + ADP + Phosphate + H+  (cytosol)
   Genes: hmo:HM1_1592 or tmc:LMI_0316 or mmc:Mmcs_4665 or halk:CUU95_12670 or net:Neut_0908 or dsf:UWK_01734

12. DAP-decarboxylase (rxn27788_c), EC 4.1.1.20
   H+ + meso-2,6-Diaminopimelate -> CO2 + L-Lysine  (cytosol)
   Genes: tmc:LMI_1048 or lcj:NCTC11976_01892

13. N6-(L-1,3-Dicarboxypropyl)-L-Lysine:Nad+ Oxidoreductase (L-Lysine-Forming) (rxn00510_c), EC 1.5.1.7
   Saccharopine + H2O + NAD <-> L-Lysine + NADH + 2-Oxoglutarate + H+  (cytosol)
   Genes: bxe:Bxe_A1992

14. LysW:L-2-aminoadipate ligase (ADP-forming) (rxn16617_c), EC 6.3.2.-, 6.3.2.43
   C-terminal L-glutamo group(2-) + L-2-Aminoadipate + ATP <-> C-terminal-L-glutamyl-gamma-L-alpha-aminoadipate(3-) + ADP + Phosphate + H+  (cytosol)
   Genes: sol:Ssol_1137